One subsystem of 868_or_mb1_mdr_rdr_dp_mb2_lib_bz_fix (JorgeAEP/JorgeEspejel_MasterThesis), a genome-scale metabolic model of an organism or community that the file does not name: 11 reactions and 12 genes.
The model file names no subsystems; reactions are grouped by the subsystem or pathway that their identifiers have in BiGG, VMH, KEGG or MetaCyc, so a group may be only a fragment of its pathway.

1. 3-deoxy -D-manno-octulosonic -acid 8-phosphate synthase, EC 2.5.1.55
   D-Arabinose 5-phosphate + H2O + Phosphoenolpyruvate => 3-Deoxy-D-manno-octulosonate 8-phosphate + Phosphate  (cytosol)
   Genes: NCJNGA_02049

2. 3-deoxy-manno-octulosonate-8-phosphatase, EC 3.1.3.45
   H2O + 3-Deoxy-D-manno-octulosonate 8-phosphate => 3-Deoxy-D-manno-2-octulosonate + Phosphate  (cytosol)
   Genes: NCJNGA_00543

3. 3-deoxy-manno-octulosonate cytidylyltransferase, EC 2.7.7.38
   CTP + 3-Deoxy-D-manno-2-octulosonate => CMP-3-deoxy-D-manno-octulosonate + Diphosphate  (cytosol)
   Genes: NCJNGA_02654

4. 3-deoxy-D-manno-octulosonic acid transferase, EC 2.4.99.12
   CMP-3-deoxy-D-manno-octulosonate + 2,3,2'3'-Tetrakis(beta-hydroxymyristoyl)-D-glucosaminyl-1,6-beta-D-glucosamine 1,4'-bisphosphate => CMP + H+ + KDO-lipid IV(A)  (cytosol)
   Genes: NCJNGA_02989 or NCJNGA_03107

5. 3-deoxy-D-manno-octulosonic acid transferase, EC 2.4.99.13
   CMP-3-deoxy-D-manno-octulosonate + KDO-lipid IV(A) => CMP + H+ + KDO(2)-lipid IV(A)  (cytosol)
   Genes: NCJNGA_02989 or NCJNGA_03107

6. UDP-N-acetylglucosamine acyltransferase, EC 2.3.1.129
   (R)-3-Hydroxytetradecanoyl-[acyl-carrier protein] + UDP-N-acetyl-D-glucosamine <=> Acyl carrier protein + UDP-3-O-(3-hydroxytetradecanoyl)-N-acetylglucosamine  (cytosol)
   Genes: NCJNGA_02286 or (NCJNGA_01957 and NCJNGA_02286)

7. UDP-3-O-acetylglucosamine deacetylase, EC 3.5.1.108
   H2O + UDP-3-O-(3-hydroxytetradecanoyl)-N-acetylglucosamine => Acetate + UDP-3-O-(3-hydroxytetradecanoyl)-D-glucosamine  (cytosol)
   Genes: NCJNGA_04778

8. UDP-3-O-(3-hydroxymyristoyl)glucosamine acyltransferase, EC 2.3.1.191
   (R)-3-Hydroxytetradecanoyl-[acyl-carrier protein] + UDP-3-O-(3-hydroxytetradecanoyl)-D-glucosamine => Acyl carrier protein + H+ + UDP-2,3-bis(3-hydroxytetradecanoyl)glucosamine  (cytosol)
   Genes: NCJNGA_02284

9. Lipid A disaccaride synthase, EC 2.4.1.182
   2,3-Bis(3-hydroxytetradecanoyl)-beta-D-glucosaminyl 1-phosphate + UDP-2,3-bis(3-hydroxytetradecanoyl)glucosamine => H+ + Lipid A Disaccharide + UDP  (cytosol)
   Genes: NCJNGA_02287

10. Tetraacyldisaccharide 4'kinase, EC 2.7.1.130
   ATP + Lipid A Disaccharide => ADP + H+ + 2,3,2'3'-Tetrakis(beta-hydroxymyristoyl)-D-glucosaminyl-1,6-beta-D-glucosamine 1,4'-bisphosphate  (cytosol)
   Genes: NCJNGA_02656

11. UDP-sugar hydrolase, EC 3.6.1.54
   H2O + UDP-2,3-bis(3-hydroxytetradecanoyl)glucosamine => 2 H+ + 2,3-Bis(3-hydroxytetradecanoyl)-beta-D-glucosaminyl 1-phosphate + UMP  (cytosol)
   Genes: NCJNGA_02688

Genes: NCJNGA_02654, NCJNGA_00543, NCJNGA_02049, NCJNGA_02287, NCJNGA_02989, NCJNGA_03107, NCJNGA_02656, NCJNGA_02284, NCJNGA_02286, NCJNGA_01957, NCJNGA_04778, NCJNGA_02688

Subsystem: Lipopolysaccharide Biosynthesis / Recycling